479437.5 (emmamglass/Bacterial_Pathogens_GENRE_Database): Benzoate degradation
Organism: Eggerthella lenta DSM 2243
3 reactions and 7 genes.
The model file names no subsystems; reactions are grouped by the subsystem or pathway that their identifiers have in BiGG, VMH, KEGG or MetaCyc, so a group may be only a fragment of its pathway.
Gene identifiers with a prefix, such as rsc:RCFBP_11121, appear to be sequence matches in KEGG and can belong to other species.

- 4-Carboxymuconolactone + H+ -> 3-oxoadipate-enol-lactone + CO2 in the cytosol. 4-Carboxymuconolactone carboxy-lyase (EC 4.1.1.44), encoded by rsc:RCFBP_11121 or arf:AR1Y2_2158 or ele:Elen_0170 or vbc:C5Q97_18630.
- 3-oxoadipate-enol-lactone + H2O <-> 3-Oxoadipate + H+ in the cytosol. 4-Carboxymethylbut-3-en-4-olide enol-lactonohydrolase (EC 3.1.1.24), encoded by rin:ACS15_4879 or pbf:CFX0092_A3472.
- Hexahydrobenzoic acid + ATP + CoA -> Cyclohexane-1-carboxyl-CoA + PPi + AMP + H+ in the cytosol. rxn03896 (EC 6.2.1.-), encoded by brk:CWS35_25010.

Genes: rsc:RCFBP_11121, arf:AR1Y2_2158, ele:Elen_0170, vbc:C5Q97_18630, rin:ACS15_4879, pbf:CFX0092_A3472, brk:CWS35_25010